C5-BRANCHED DIBASIC ACID METABOLISM in an organism or community that the file does not name
Subsystem of reduced_model_ZeLa_P6_Bio144 (LewisLabUCSD/iCHO3K), a genome-scale metabolic model of an organism or community that the file does not name. It holds 6 reactions and 4 genes.

1. Itaconate--CoA ligase (GDP-forming), mitochondrial, EC 6.2.1.4
   CoA + gtp c10h12n5o14p3 + itaconate c5h4o4 <=> phosphate + gdp c10h12n5o11p2 + itaconyl coa c26h35n7o19p3s  (mitochondrion)
   Genes: Suclg1 and Suclg2

2. L-Citramalyl-CoA hydro-lyase, mitochondrial, EC 4.2.1.56
   h2o + itaconyl coa c26h35n7o19p3s <=> (3s)-citramalyl-coa(5-); 2-hydroxy-2-methyl-butanedioyl - coa  (mitochondrion)
   Genes: Clybl

3. L-Citramalyl-CoA pyruvate-lyase, EC 4.1.3.25
   (3s)-citramalyl-coa(5-); 2-hydroxy-2-methyl-butanedioyl - coa => pyruvate + acetyl-coa  (mitochondrion)
   Genes: Clybl

4. Itaconate--CoA ligase (ADP-forming), mitochondrial, EC 6.2.1.5
   CoA + atp c10h12n5o13p3 + itaconate c5h4o4 <=> adp c10h12n5o10p2 + phosphate + itaconyl coa c26h35n7o19p3s  (mitochondrion)
   Genes: Suclg1 and Sucla2

5. mesaconate--CoA ligase (ADP-forming), mitochondrial
   CoA + atp c10h12n5o13p3 + mesaconate;(e)-2-methyl-2-butenedioic acid <=> adp c10h12n5o10p2 + phosphate + mesaconyl-coa  (mitochondrion)
   Genes: Suclg1 and Sucla2

6. mesaconate--CoA ligase (GDP-forming)
   CoA + gtp c10h12n5o14p3 + mesaconate;(e)-2-methyl-2-butenedioic acid <=> phosphate + gdp c10h12n5o11p2 + mesaconyl-coa  (mitochondrion)
   Genes: Suclg1 and Suclg2